One subsystem of 1919250.0 (lanl/friendlyNets), a genome-scale metabolic model of Truepera sp. bin119: 44 reactions and 32 genes.
The model file names no subsystems; reactions are grouped by the subsystem or pathway that their identifiers have in BiGG, VMH, KEGG or MetaCyc, so a group may be only a fragment of its pathway.

- ATP + CMP + H+ <-> ADP + CDP in the cytosol. ATP:CMP phosphotransferase (EC 2.7.4.14, 2.7.4.25), encoded by MCY4353413.1.
- ATP + CDP <-> ADP + CTP in the cytosol. ATP:CDP phosphotransferase (EC 2.7.4.6), encoded by MCY4354381.1.
- H2O + CTP + H+ -> NH3 + UTP in the cytosol. CTP aminohydrolase (EC 3.5.4.13), encoded by MCY4353288.1.
- H2O + UTP -> PPi + 2 H+ + UMP in the cytosol. Uridine triphosphate pyrophosphohydrolase (EC 3.6.1.19, 3.6.1.8), encoded by MCY4354080.1.
- H2O + UMP -> Uridine + Phosphate in the cytosol. Uridine 5'-monophosphate phosphohydrolase (EC 3.1.3.5), encoded by MCY4354387.1 or MCY4353984.1.
- Phosphate + Uridine <-> Uracil + Ribose 1-phosphate in the cytosol. Uridine:phosphate alpha-D-ribosyltransferase (EC 2.4.2.2, 2.4.2.3), encoded by MCY4354362.1.
- Hydrouracil + NAD <-> NADH + H+ + Uracil in the cytosol. 5,6-Dihydrouracil:NAD+ oxidoreductase (EC 1.3.1.1), encoded by MCY4353208.1 or MCY4353207.1.
- Uracil + PRPP -> PPi + H+ + UMP in the cytosol. UMP:diphosphate phospho-alpha-D-ribosyltransferase (EC 2.4.2.9), encoded by MCY4355121.1 and MCY4355073.1.
- ATP + H+ + UMP <-> ADP + UDP in the cytosol. ATP:UMP phosphotransferase (EC 2.7.4.14, 2.7.4.22, 2.7.4.4), encoded by MCY4354735.1.
- Phosphate + Deoxyuridine <-> Uracil + deoxyribose-1-phosphate in the cytosol. deoxyuridine:orthophosphate 2-deoxy-D-ribosyltransferase (EC 2.4.2.1, 2.4.2.23, 2.4.2.3), encoded by MCY4354362.1 or MCY4354043.1 or MCY4354958.1.
- Thymidine + Phosphate <-> Thymine + deoxyribose-1-phosphate in the cytosol. thymidine:phosphate deoxy-alpha-D-ribosyltransferase (EC 2.4.2.2, 2.4.2.4), encoded by MCY4354362.1.
- Phosphate + Cytidine <-> Cytosine + Ribose 1-phosphate in the cytosol. Cytidine:orthophosphate alpha-D-ribosyltransferase (EC 2.4.2.2), encoded by MCY4354362.1.
- Cytosine + H2O + H+ -> Uracil + NH3 in the cytosol. Cytosine aminohydrolase (EC 3.5.4.1), encoded by MCY4354791.1.
- H2O + ATP + L-Glutamine + UTP -> ADP + Phosphate + L-Glutamate + CTP + 2 H+ in the cytosol. UTP:L-glutamine amido-ligase (ADP-forming) (EC 6.3.4.2), encoded by MCY4355031.1.
- H2O + CTP -> PPi + CMP + 2 H+ in the cytosol. CTP diphosphohydrolase (diphosphate-forming) (EC 3.6.1.-, 3.6.1.65, 3.6.1.8), encoded by MCY4354080.1.
- CTP + trdrd -> H2O + dCTP + trdox in the cytosol. 2'-Deoxyuridine 5'-triphosphate:oxydized-thioredoxin 2'-oxidoreductase (EC 1.17.4.2), no gene assigned.
- dCDP + ATP <-> dCTP + ADP in the cytosol. ATP:dCDP phosphotransferase (EC 2.7.4.6), encoded by MCY4354381.1.
- H2O + H+ + dCTP -> NH3 + dUTP in the cytosol. dCTP aminohydrolase (EC 3.5.4.13), encoded by MCY4353288.1.
- dUDP + ATP <-> dUTP + ADP in the cytosol. ATP:dUDP phosphotransferase (EC 2.7.4.6), encoded by MCY4354381.1.
- NADPH + H+ + trdox <-> NADP + trdrd in the cytosol. NADPH:oxidized-thioredoxin oxidoreductase (EC 1.6.4.5, 1.8.1.9), encoded by MCY4354085.1 or MCY4354563.1.
- ATP + NH3 + UTP -> ADP + Phosphate + CTP + 2 H+ in the cytosol. UTP:ammonia ligase(ADP-forming) (EC 6.3.4.2), encoded by MCY4355031.1.
- ATP + UDP <-> ADP + UTP in the cytosol. ATP:UDP phosphotransferase (EC 2.7.4.6), encoded by MCY4354381.1.
- 2'-Deoxy-5-hydroxymethylcytidine-5'-diphosphate + ATP -> 2'-Deoxy-5-hydroxymethylcytidine-5'-triphosphate + ADP in the cytosol. ATP:2'-deoxy-5-hydroxymethylcytidine-5'-diphosphate phosphotransferase (EC 2.7.4.6), encoded by MCY4354381.1.
- dCMP + ATP + H+ <-> ADP + dCDP in the cytosol. ATP:dCMP phosphotransferase (EC 2.7.4.14, 2.7.4.25), encoded by MCY4353413.1.
- H2O + dCMP -> Deoxycytidine + Phosphate in the cytosol. 2'-Deoxycytidine 5'-monophosphate phosphohydrolase (EC 3.1.3.-, 3.1.3.5), encoded by MCY4354387.1 or MCY4353984.1.
- H2O + H+ + Deoxycytidine -> NH3 + Deoxyuridine in the cytosol. Deoxycytidine aminohydrolase (EC 3.5.4.14, 3.5.4.5), encoded by MCY4354533.1.
- Deoxyuridine + ATP -> dUMP + ADP + H+ in the cytosol. ATP:deoxyuridine 5'-phosphotransferase (EC 2.7.1.21), encoded by MCY4353195.1.
- ATP + H+ + dUMP <-> ADP + dUDP in the cytosol. ATP:dUMP phosphotransferase (EC 2.7.4.4, 2.7.4.9), encoded by MCY4354092.1.
- H2O + dUMP -> Phosphate + Deoxyuridine in the cytosol. 2'-Deoxyuridine 5'-monophosphate phosphohydrolase (EC 3.1.3.5), encoded by MCY4353984.1 or MCY4354387.1 or MCY4353984.1.
- 5-10-Methylenetetrahydrofolate + dUMP -> dTMP + Dihydrofolate in the cytosol. 5,10-Methylenetetrahydrofolate:dUMP C-methyltransferase (EC 2.1.1.45), no gene assigned.
- dTMP + H2O -> Phosphate + Thymidine in the cytosol. Thymidylate 5'-phosphohydrolase (EC 3.1.3.35, 3.1.3.5), encoded by MCY4354387.1 or MCY4353984.1.
- ATP + Thymidine -> ADP + H+ + dTMP in the cytosol. ATP:thymidine 5'-phosphotransferase (EC 2.7.1.21), encoded by MCY4353195.1.
- ATP + H+ + dTMP <-> ADP + dTDP in the cytosol. ATP:dTMP phosphotransferase (EC 2.7.4.12, 2.7.4.13, 2.7.4.9), encoded by MCY4354092.1.
- ATP + dTDP <-> ADP + TTP in the cytosol. ATP:dTDP phosphotransferase (EC 2.7.4.6), encoded by MCY4354381.1.
- PRPP + Orotate -> PPi + H+ + Orotidylic acid in the cytosol. Orotidine-5'-phosphate:diphosphate phospho-alpha-D-ribosyl-transferase (EC 2.4.2.10), encoded by MCY4355623.1.
- Orotidylic acid + H+ -> UMP + CO2 in the cytosol. orotidine-5'-phosphate carboxy-lyase (UMP-forming) (EC 4.1.1.23), encoded by MCY4353456.1.
- H2O + S-Dihydroorotate <-> N-Carbamoyl-L-aspartate + H+ in the cytosol. (S)-Dihydroorotate amidohydrolase (EC 3.5.2.3), encoded by MCY4355123.1 or MCY4353502.1 or MCY4355580.1 or MCY4353856.1.
- H2O + CMP -> Cytidine + Phosphate in the cytosol. Cytidine-5'-monophosphate phosphohydrolase (EC 3.1.3.5, 3.1.3.91), encoded by MCY4353984.1 or MCY4354387.1.
- H2O + H+ + Cytidine -> NH3 + Uridine in the cytosol. Cytidine aminohydrolase (EC 3.5.4.5), encoded by MCY4354533.1.
- 5-Methylcytosine + H2O + H+ -> NH3 + Thymine in the cytosol. 5-Methylcytosine aminohydrolase (EC 3.5.4.1), encoded by MCY4354791.1.
- H2O + 2 ATP + L-Glutamine + H2CO3 -> 2 ADP + Phosphate + L-Glutamate + 2 H+ + Carbamoylphosphate in the cytosol. hydrogen-carbonate:L-glutamine amido-ligase (ADP-forming, carbamate-phosphorylating) (EC 6.3.5.5), encoded by MCY4355360.1 and MCY4355723.1.
- L-Aspartate + Carbamoylphosphate -> Phosphate + H+ + N-Carbamoyl-L-aspartate in the cytosol. Carbamoyl-phosphate:L-aspartate carbamoyltransferase (EC 2.1.3.2), encoded by MCY4355122.1.
- H2O + Hydrouracil -> 3-Ureidopropanoate + H+ in the cytosol. 5,6-Dihydrouracil amidohydrolase (EC 3.5.2.2), encoded by MCY4354544.1 or MCY4353209.1.
- Dihydrothymine + H2O -> 3-Ureidoisobutyrate + H+ in the cytosol. 5,6-Dihydrothymine amidohydrolase (EC 3.5.2.2), encoded by MCY4354544.1 or MCY4353209.1.

Genes: MCY4353413.1, MCY4354381.1, MCY4354387.1, MCY4353984.1, MCY4353456.1, MCY4354791.1, MCY4355623.1, MCY4355123.1, MCY4353502.1, MCY4355580.1, MCY4353856.1, MCY4354080.1, MCY4354362.1, MCY4353195.1, MCY4353208.1, MCY4353207.1, MCY4355121.1, MCY4355073.1, MCY4355031.1, MCY4355122.1, MCY4353288.1, MCY4355360.1, MCY4355723.1, MCY4354092.1, MCY4354533.1, MCY4354544.1, MCY4353209.1, MCY4354735.1, MCY4354043.1, MCY4354958.1, MCY4354085.1, MCY4354563.1

Subsystem: Pyrimidine metabolism